One subsystem of 2702.168 (emmamglass/ProbioticsAndWomensHealth), a genome-scale metabolic model of Gardnerella vaginalis: 3 reactions and 3 genes.
The model file names no subsystems; reactions are grouped by the subsystem or pathway that their identifiers have in BiGG, VMH, KEGG or MetaCyc, so a group may be only a fragment of its pathway.
Gene identifiers with a prefix, such as vei:Veis_0353, appear to be sequence matches in KEGG and can belong to other species.

1. Acylamide aminohydrolase, EC 3.5.1.4
   Benzamide + H2O => Benzoate + NH3  (cytosol)
   Genes: vei:Veis_0353 or lagg:B0E33_10030

2. nitrosobenzene:NADP+ oxidoreductase, EC 1.7.1.-
   Nitrobenzol + NADPH + H+ <=> Nitrosobenzene + H2O + NADP  (cytosol)
   Genes: ag:AAK26512

3. hydroxylaminobenzene:NADP+ oxidoreductase, EC 1.7.1.-
   NADPH + H+ + Nitrosobenzene <=> N-Hydroxyarylamine + NADP  (cytosol)
   Genes: ag:AAK26512

Subsystem: Aminobenzoate degradation